# Cardiolipin Biosynthesis CL(a-13:0/i-16:0/i-16:0/a-13:0)[rac] (PW540463)

Organism: Mus musculus
Category: Metabolic
Propagated by homology from PW455940

## Reactions among these elements
1. Dihydroxyacetone phosphate + NADH => Glycerol 3-phosphate + NAD; enzyme: Glycerol-3-phosphate dehydrogenase [NAD(+)], cytoplasmic (Gpd1)
2. Anteisotridecanoyl-CoA + Glycerol 3-phosphate => Coenzyme A + LysoPA(a-13:0/0:0); enzyme: Glycerol-3-phosphate acyltransferase
3. LysoPA(a-13:0/0:0) + Isohexadecanoyl-CoA => PA(a-13:0/i-16:0) + Coenzyme A; enzyme: 1-Acyl-sn-glycerol-3-phosphate acyltransferase epsilon
4. Cytidine triphosphate + PA(a-13:0/i-16:0) => Pyrophosphate + CDP-DG(a-13:0/i-16:0); enzyme: Phosphatidate cytidylyltransferase 2
5. CDP-DG(a-13:0/i-16:0) + Glycerol 3-phosphate => PGP(a-13:0/i-16:0) + Cytidine monophosphate; enzyme: CDP-diacylglycerol--glycerol-3-phosphate 3-phosphatidyltransferase, mitochondrial

## Proteins
Glycerol-3-phosphate dehydrogenase [NAD(+)], cytoplasmic (Gpd1, P13707); Glycerol-3-phosphate dehydrogenase [NAD(+)], cytoplasmic (Gpd1, Q5DTS5); 1-Acyl-sn-glycerol-3-phosphate acyltransferase epsilon (Agpat5, Q9D1E8); 1-acyl-sn-glycerol-3-phosphate acyltransferase epsilon (Agpat5, Q8CGN6); Phosphatidate cytidylyltransferase 2 (Cds2, Q99L43); Phosphatidate cytidylyltransferase 2 (Cds2, Q6NSU1); CDP-diacylglycerol--glycerol-3-phosphate 3-phosphatidyltransferase, mitochondrial (Pgs1, Q8BHF7); CDP-diacylglycerol--glycerol-3-phosphate 3-phosphatidyltransferase, mitochondrial (Pgs1, Q8R4R7); Phosphatidylglycerophosphatase and protein-tyrosine phosphatase 1 (Ptpmt1, Q66GT5); Phosphatidylglycerophosphatase and protein-tyrosine phosphatase 1 (Ptpmt1, Q9D622); Glycerol-3-phosphate acyltransferase; Cardiolipin synthase

## Genes in the diagram
Gpam, Crls1

## Metabolites
Anteisotridecanoyl-CoA; CDP-DG(a-13:0/i-16:0); CDP-DG(i-16:0/a-13:0); Coenzyme A; Cytidine monophosphate; Cytidine triphosphate; Dihydroxyacetone phosphate; Glycerol 3-phosphate; Hydrogen Ion; Isohexadecanoyl-CoA; LysoPA(a-13:0/0:0); NAD; NADH; PA(a-13:0/i-16:0); PG(16:0/16:0); PGP(a-13:0/i-16:0); Phosphate; Pyrophosphate; Water

## Description
Cardiolipin (CL) is an important component of the inner mitochondrial membrane where it constitutes about 20% of the total lipid composition. It is essential for the optimal function of numerous enzymes that are involved in mitochondrial energy metabolism (Wikipedia). Cardiolipin biosynthesis occurs mainly in the mitochondria, but there also exists an alternative synthesis route for CDP-diacylglycerol that takes place in the endoplasmic reticulum. This second route may supplement this pathway. All membrane-localized enzymes are coloured dark green in the image. First, dihydroxyacetone phosphate (or glycerone phosphate) from glycolysis is used by the cytosolic enzyme glycerol-3-phosphate dehydrogenase [NAD(+)] to synthesize sn-glycerol 3-phosphate. Second, the mitochondrial outer membrane enzyme glycerol-3-phosphate acyltransferase esterifies an acyl-group to the sn-1 position of sn-glycerol 3-phosphate to form 1-acyl-sn-glycerol 3-phosphate (lysophosphatidic acid or LPA). Third, the enzyme 1-acyl-sn-glycerol-3-phosphate acyltransferase converts LPA into phosphatidic acid (PA or 1,2-diacyl-sn-glycerol 3-phosphate) by esterifying an acyl-group to the sn-2 position of the glycerol backbone. PA is then transferred to the inner mitochondrial membrane to continue cardiolipin synthesis. Fourth, magnesium-dependent phosphatidate cytidylyltransferase catalyzes the conversion of PA into CDP-diacylglycerol. Fifth, CDP-diacylglycerol--glycerol-3-phosphate 3-phosphatidyltransferase synthesizes phosphatidylglycerophosphate (PGP). Sixth, phosphatidylglycerophosphatase and protein-tyrosine phosphatase dephosphorylates PGP to form phosphatidylglycerol (PG). Last, cardiolipin synthase catalyzes the synthesis of cardiolipin by transferring a phosphatidyl group from a second CDP-diacylglycerol to PG. It requires a divalent metal cation cofactor.